CG (cumbof/muODE): L-isoleucine degradation I
Organism: an organism or community that the file does not name
8 reactions and 7 genes.

1. L-Leucine:2-oxoglutarate aminotransferase, EC 2.6.1.42
   2-Oxoglutarate + L-Leucine ⇌ L-Glutamate + 4MOP  (cytosol)
   Genes: CP102272_1_347 or CP102272_1_544

2. L-Valine:2-oxoglutarate aminotransferase, EC 2.6.1.42
   2-Oxoglutarate + L-Valine ⇌ L-Glutamate + 3-Methyl-2-oxobutanoate  (cytosol)
   Genes: CP102272_1_347 or CP102272_1_544

3. L-Isoleucine:2-oxoglutarate aminotransferase, EC 2.6.1.42
   2-Oxoglutarate + L-Isoleucine ⇌ L-Glutamate + 3MOP  (cytosol)
   Genes: CP102272_1_347 or CP102272_1_544

4. (S)-3-methyl-2-oxopentanoate:NAD+ 2-oxidoreductase (CoA-methylbutanoylating), EC 1.2.1.25
   NAD + CoA + 3MOP → CO2 + NADH + 2-Methylbutyryl-CoA  (cytosol)
   Genes: CP102272_1_123 or CP102272_1_2258 or CP102272_1_4683 or CP102272_1_58

5. Branched-chain acyl-CoA dehydrogenase, EC 1.3.8.5
   H+ + FAD + 2-Methylbutyryl-CoA ⇌ FADH2 + Tiglyl-CoA  (cytosol)
   Genes: CP102272_1_299

6. 2-methyl-branched-chain-acyl-CoA:NAD+ 2-oxidoreductase, EC 1.3.8.5
   H+ + NADH + Tiglyl-CoA → NAD + 2-Methylbutyryl-CoA  (cytosol)
   Genes: CP102272_1_299

7. 3-methyl-2-oxobutanoate:NAD+ oxidoreductase (CoA-mehtylpropanoylating), EC 1.2.1.25
   NAD + CoA + 3-Methyl-2-oxobutanoate → CO2 + NADH + Isobutyryl-CoA  (cytosol)
   Genes: CP102272_1_123 or CP102272_1_2258 or CP102272_1_4683 or CP102272_1_58

8. 4-methyl-2-oxopentanoate:NAD+ oxidoreductase (CoA-mehtylpropanoylating), EC 1.2.1.25
   NAD + CoA + 4MOP → CO2 + NADH + Isovaleryl-CoA  (cytosol)
   Genes: CP102272_1_123 or CP102272_1_2258 or CP102272_1_4683 or CP102272_1_58

Genes: CP102272_1_347, CP102272_1_544, CP102272_1_123, CP102272_1_2258, CP102272_1_4683, CP102272_1_58, CP102272_1_299